Nucleotide Salvage Pathway in Escherichia coli (genome 562.45845)
Subsystem of BiGGr 562_45845, a genome-scale metabolic model of Escherichia coli (genome 562.45845). It holds 128 reactions and 81 genes.
The model file names no subsystems; reactions are grouped by the subsystem or pathway that their identifiers have in BiGG, VMH, KEGG or MetaCyc, so a group may be only a fragment of its pathway.

1. Ap5A hydrolase, EC 3.6.1.61
   P(1),P(5)-bis(5'-adenosyl) pentaphosphate(5-) + water -> ADP(3-) + ATP(4-) + 2 hydron  (cytosol)
   Genes: FPIMDBNL_04014

2. nucleoside-diphosphate kinase (ATP:dGDP), EC 2.7.4.6
   ATP(4-) + dGDP(3-) <-> ADP(3-) + dGTP(4-)  (cytosol)
   Genes: FPIMDBNL_03604 or FPIMDBNL_01279

3. nucleoside-diphosphate kinase (ATP:dUDP), EC 2.7.4.6
   ATP(4-) + dUDP(3-) <-> ADP(3-) + dUTP(4-)  (cytosol)
   Genes: FPIMDBNL_03604 or FPIMDBNL_01279

4. nucleoside-diphosphate kinase (ATP:dADP), EC 2.7.4.6
   ATP(4-) + dADP(3-) <-> ADP(3-) + dATP(4-)  (cytosol)
   Genes: FPIMDBNL_03604 or FPIMDBNL_01279

5. adentylate kinase (ITP)
   adenosine 5'-monophosphate(2-) + ITP(4-) <-> ADP(3-) + IDP(3-)  (cytosol)
   Genes: FPIMDBNL_03604

6. UMP kinase, EC 2.7.4.14, 2.7.4.22, 2.7.4.4
   ATP(4-) + uridine 5'-monophosphate(2-) <-> ADP(3-) + UDP(3-)  (cytosol)
   Genes: FPIMDBNL_01814 or FPIMDBNL_03899

7. nucleoside-diphosphate kinase (ATP:dCDP), EC 2.7.4.6
   ATP(4-) + dCDP(3-) <-> ADP(3-) + dCTP(4-)  (cytosol)
   Genes: FPIMDBNL_03604 or FPIMDBNL_01279

8. adenylate kinase, EC 2.7.4.3
   adenosine 5'-monophosphate(2-) + ATP(4-) <-> 2 ADP(3-)  (cytosol)
   Genes: FPIMDBNL_03604

9. nucleoside-diphosphate kinase (ATP:UDP), EC 2.7.4.6
   ATP(4-) + UDP(3-) <-> ADP(3-) + UTP(4-)  (cytosol)
   Genes: FPIMDBNL_03604 or FPIMDBNL_01279

10. nucleoside-diphosphate kinase (ATP:CDP), EC 2.7.4.6
   ATP(4-) + CDP(3-) <-> ADP(3-) + CTP(4-)  (cytosol)
   Genes: FPIMDBNL_01279 or FPIMDBNL_03604

11. nucleoside-diphosphate kinase (ATP:dTDP), EC 2.7.4.6
   ATP(4-) + dTDP(3-) <-> ADP(3-) + dTTP(4-)  (cytosol)
   Genes: FPIMDBNL_03604 or FPIMDBNL_01279

12. deoxyguanylate kinase (dGMP:ATP), EC 2.7.4.12, 2.7.4.13, 2.7.4.8
   ATP(4-) + 2'-deoxyguanosine 5'-monophosphate(2-) <-> ADP(3-) + dGDP(3-)  (cytosol)
   Genes: FPIMDBNL_00079

13. dTMP kinase, EC 2.7.4.12, 2.7.4.13, 2.7.4.9
   ATP(4-) + dTMP(2-) <-> ADP(3-) + dTDP(3-)  (cytosol)
   Genes: FPIMDBNL_01994

14. nucleoside-diphosphate kinase (ATP:GDP), EC 2.7.4.6
   ATP(4-) + GDP(3-) <-> ADP(3-) + GTP(4-)  (cytosol)
   Genes: FPIMDBNL_03604 or FPIMDBNL_01279

15. adentylate kinase (GTP), EC 2.7.4.10, 2.7.4.4
   adenosine 5'-monophosphate(2-) + GTP(4-) <-> ADP(3-) + GDP(3-)  (cytosol)
   Genes: FPIMDBNL_03604

16. cytidylate kinase (CMP), EC 2.7.4.14, 2.7.4.25
   ATP(4-) + cytidine 5'-monophosphate(2-) <-> ADP(3-) + CDP(3-)  (cytosol)
   Genes: FPIMDBNL_01814

17. cytidylate kinase (dCMP), EC 2.7.4.13, 2.7.4.14, 2.7.4.25
   ATP(4-) + 2'-deoxycytosine 5'-monophosphate(2-) <-> ADP(3-) + dCDP(3-)  (cytosol)
   Genes: FPIMDBNL_01814

18. guanylate kinase (GMP:ATP), EC 2.7.4.8
   ATP(4-) + guanosine 5'-monophosphate(2-) <-> ADP(3-) + GDP(3-)  (cytosol)
   Genes: FPIMDBNL_00079

19. deoxyadenylate kinase, EC 2.7.4.11, 2.7.4.13, 2.7.4.3
   ATP(4-) + 2'-deoxyadenosine 5'-monophosphate(2-) <-> ADP(3-) + dADP(3-)  (cytosol)
   Genes: FPIMDBNL_03604

20. nucleoside-diphosphatase (GDP), EC 3.6.1.42, 3.6.1.5, 3.6.1.6
   GDP(3-) + water -> guanosine 5'-monophosphate(2-) + hydron + hydrogenphosphate  (cytosol)
   Genes: FPIMDBNL_02095 or FPIMDBNL_00110

21. 5'-nucleotidase (GMP), EC 3.1.3.5
   guanosine 5'-monophosphate(2-) + water -> guanosine + hydrogenphosphate  (cytosol)
   Genes: FPIMDBNL_01036 or FPIMDBNL_00352 or FPIMDBNL_03424

22. purine-nucleoside phosphorylase (Guanosine), EC 2.4.2.1, 2.4.2.15
   guanosine + hydrogenphosphate <-> guanine + alpha-D-ribose 1-phosphate(2-)  (cytosol)
   Genes: FPIMDBNL_01390 or FPIMDBNL_04092

23. guanine phosphoribosyltransferase, EC 2.4.2.22, 2.4.2.7, 2.4.2.8
   guanine + 5-O-phosphonato-alpha-D-ribofuranosyl diphosphate(5-) -> guanosine 5'-monophosphate(2-) + diphosphate(3-)  (cytosol)
   Genes: FPIMDBNL_03942 or FPIMDBNL_03810

24. nicotinate-nucleotide adenylyltransferase, EC 2.7.7.1, 2.7.7.18
   ATP(4-) + hydron + nicotinate D-ribonucleotide(2-) <-> deamido-NAD(2-) + diphosphate(3-)  (cytosol)
   Genes: FPIMDBNL_03448

25. purine-nucleoside phosphorylase (Deoxyguanosine), EC 2.4.2.1, 2.4.2.4
   2'-deoxyguanosine + hydrogenphosphate <-> 2-deoxy-alpha-D-ribose 1-phosphate(2-) + guanine  (cytosol)
   Genes: FPIMDBNL_01390 or FPIMDBNL_04092

26. thymidine phosphorylase, EC 2.4.2.2, 2.4.2.4
   hydrogenphosphate + thymidine <-> 2-deoxy-alpha-D-ribose 1-phosphate(2-) + thymine  (cytosol)
   Genes: FPIMDBNL_04094

27. purine-nucleoside phosphorylase (Deoxyinosine), EC 2.4.2.1, 2.4.2.4
   2'-deoxyinosine + hydrogenphosphate <-> 2-deoxy-alpha-D-ribose 1-phosphate(2-) + hypoxanthine  (cytosol)
   Genes: FPIMDBNL_04092 or FPIMDBNL_01390

28. hypoxanthine phosphoribosyltransferase (Hypoxanthine), EC 2.4.2.8
   hypoxanthine + 5-O-phosphonato-alpha-D-ribofuranosyl diphosphate(5-) -> IMP(2-) + diphosphate(3-)  (cytosol)
   Genes: FPIMDBNL_03810 or FPIMDBNL_03942

29. 5'-nucleotidase (IMP), EC 3.1.3.5, 3.1.3.99
   water + IMP(2-) -> inosine + hydrogenphosphate  (cytosol)
   Genes: FPIMDBNL_01036 or FPIMDBNL_00352

30. purine-nucleoside phosphorylase (Inosine), EC 2.4.2.1, 2.4.2.15
   inosine + hydrogenphosphate <-> hypoxanthine + alpha-D-ribose 1-phosphate(2-)  (cytosol)
   Genes: FPIMDBNL_01390 or FPIMDBNL_04092

31. hypoxanthine dehydrogenase, EC 1.17.1.4
   water + hypoxanthine + NAD(1-) -> hydron + NADH(2-) + 7H-xanthine  (cytosol)
   Genes: GAP

32. Adenosine deaminase, EC 3.5.4.4
   adenosine + water + hydron -> inosine + ammonium  (cytosol)
   Genes: FPIMDBNL_02649

33. insosine kinase, EC 2.7.1.73
   ATP(4-) + inosine -> ADP(3-) + hydron + IMP(2-)  (cytosol)
   Genes: FPIMDBNL_03601

34. Deoxyadenosine deaminase, EC 3.5.4.4
   2'-deoxyadenosine + water + hydron -> 2'-deoxyinosine + ammonium  (cytosol)
   Genes: FPIMDBNL_02649

35. adenine deaminase, EC 3.5.4.2
   adenine + water + hydron -> hypoxanthine + ammonium  (cytosol)
   Genes: FPIMDBNL_00039

36. cytidine deaminase, EC 3.5.4.5
   cytidine + water + hydron -> ammonium + uridine  (cytosol)
   Genes: FPIMDBNL_01710

37. pyrimidine-nucleoside phosphorylase (uracil), EC 2.4.2.2, 2.4.2.3
   hydrogenphosphate + uridine <-> alpha-D-ribose 1-phosphate(2-) + uracil  (cytosol)
   Genes: FPIMDBNL_04783

38. purine-nucleoside phosphorylase (Adenosine), EC 2.4.2.1
   adenosine + hydrogenphosphate <-> adenine + alpha-D-ribose 1-phosphate(2-)  (cytosol)
   Genes: FPIMDBNL_04092

39. adenine phosphoribosyltransferase, EC 2.4.2.7, 2.4.2.8
   adenine + 5-O-phosphonato-alpha-D-ribofuranosyl diphosphate(5-) -> adenosine 5'-monophosphate(2-) + diphosphate(3-)  (cytosol)
   Genes: FPIMDBNL_03609

40. 5'-nucleotidase (AMP), EC 3.1.3.5
   adenosine 5'-monophosphate(2-) + water -> adenosine + hydrogenphosphate  (cytosol)
   Genes: FPIMDBNL_01036 or FPIMDBNL_00352 or FPIMDBNL_03424

41. adenosine kinase, EC 2.7.1.20, 2.7.1.74
   adenosine + ATP(4-) -> ADP(3-) + adenosine 5'-monophosphate(2-) + hydron  (cytosol)
   Genes: FPIMDBNL_03604

42. AMP nucleosidase, EC 3.2.2.4
   adenosine 5'-monophosphate(2-) + water -> adenine + D-ribofuranose 5-phosphate(2-)  (cytosol)
   Genes: FPIMDBNL_03014

43. deoxycytidine deaminase, EC 3.5.4.5
   2'-deoxycytidine + water + hydron -> 2'-deoxyuridine + ammonium  (cytosol)
   Genes: FPIMDBNL_01710

44. deoxyuridine kinase (ATP:Deoxyuridine), EC 2.7.1.145, 2.7.1.21
   ATP(4-) + 2'-deoxyuridine -> ADP(3-) + dUMP(2-) + hydron  (cytosol)
   Genes: FPIMDBNL_02185

45. thymidylate synthase, EC 2.1.1.45
   dUMP(2-) + (6R)-5,10-methylenetetrahydrofolate(2-) -> dihydrofolate(2-) + dTMP(2-)  (cytosol)
   Genes: FPIMDBNL_00946

46. 5'-nucleotidase (dTMP), EC 3.1.3.35, 3.1.3.5, 3.1.3.89
   dTMP(2-) + water -> hydrogenphosphate + thymidine  (cytosol)
   Genes: FPIMDBNL_01036 or FPIMDBNL_04103 or FPIMDBNL_01562

47. thymidine kinase (ATP:thymidine), EC 2.7.1.145, 2.7.1.21
   ATP(4-) + thymidine -> ADP(3-) + dTMP(2-) + hydron  (cytosol)
   Genes: FPIMDBNL_02185

48. dCTP deaminase, EC 3.5.4.13
   dCTP(4-) + water + hydron -> dUTP(4-) + ammonium  (cytosol)
   Genes: FPIMDBNL_03116

49. dUTP diphosphatase, EC 3.6.1.-, 3.6.1.23, 3.6.1.9
   dUTP(4-) + water -> dUMP(2-) + hydron + diphosphate(3-)  (cytosol)
   Genes: FPIMDBNL_00087 or FPIMDBNL_01601

50. 5'-nucleotidase (dUMP), EC 3.1.3.5, 3.1.3.89
   dUMP(2-) + water -> 2'-deoxyuridine + hydrogenphosphate  (cytosol)
   Genes: FPIMDBNL_01036 or FPIMDBNL_04103 or FPIMDBNL_01562

51. Cytosine deaminase, EC 3.5.4.1
   cytosine + water + hydron -> ammonium + uracil  (cytosol)
   Genes: FPIMDBNL_03734

52. uracil phosphoribosyltransferase, EC 2.4.2.9
   5-O-phosphonato-alpha-D-ribofuranosyl diphosphate(5-) + uracil -> diphosphate(3-) + uridine 5'-monophosphate(2-)  (cytosol)
   Genes: FPIMDBNL_01305

53. 5'-nucleotidase (UMP), EC 3.1.3.5
   water + uridine 5'-monophosphate(2-) -> hydrogenphosphate + uridine  (cytosol)
   Genes: FPIMDBNL_01036 or FPIMDBNL_04103 or FPIMDBNL_03424

54. uridine kinase (GTP:Uridine), EC 2.7.1.48
   GTP(4-) + uridine -> GDP(3-) + hydron + uridine 5'-monophosphate(2-)  (cytosol)
   Genes: FPIMDBNL_03117

55. Pyruvate Kinase (Anaerobic, GTP forming), EC 2.7.1.40
   GDP(3-) + hydron + phosphonatoenolpyruvate -> GTP(4-) + pyruvate  (cytosol)
   Genes: FPIMDBNL_02882

56. Nucleoside triphosphate tripolyhydrolase
   GTP(4-) + water -> guanosine + triphosphate(4-)  (cytosol)
   Genes: FPIMDBNL_03908

57. guanosine kinase, EC 2.7.1.73
   ATP(4-) + guanosine -> ADP(3-) + guanosine 5'-monophosphate(2-) + hydron  (cytosol)
   Genes: FPIMDBNL_03601

58. dihydrouracil dehydrogenase (NAD), EC 1.3.1.1
   5,6-dihydrouracil + NAD(1-) <-> hydron + NADH(2-) + uracil  (cytosol)
   Genes: FPIMDBNL_01706 and FPIMDBNL_01707

59. 3-aminoacrylate hydrolase, EC 3.5.1.-
   (Z)-3-aminoacrylate + water + hydron -> 3-oxopropanoate + ammonium  (cytosol)
   Genes: FPIMDBNL_01908

60. malonic semialdehyde reductase, EC 1.1.1.-, 1.1.1.298
   hydron + 3-oxopropanoate + NADPH(4-) -> 3-hydroxypropionate + NADP(3-)  (cytosol)
   Genes: FPIMDBNL_01907 or FPIMDBNL_02373

61. Pyruvate Kinase (Anaerobic, CTP forming), EC 2.7.1.40
   CDP(3-) + hydron + phosphonatoenolpyruvate -> CTP(4-) + pyruvate  (cytosol)
   Genes: FPIMDBNL_02882

62. Nucleoside triphosphate pyrophosphorylase (ctp), EC 3.6.1.65, 3.6.1.8, 3.6.1.9
   CTP(4-) + water -> cytidine 5'-monophosphate(2-) + hydron + diphosphate(3-)  (cytosol)
   Genes: FPIMDBNL_02785 or FPIMDBNL_00996

63. 5'-nucleotidase (CMP), EC 3.1.3.5, 3.1.3.91
   cytidine 5'-monophosphate(2-) + water -> cytidine + hydrogenphosphate  (cytosol)
   Genes: FPIMDBNL_01036 or FPIMDBNL_03424

64. cytidine kinase (ATP), EC 2.7.1.213, 2.7.1.48
   ATP(4-) + cytidine -> ADP(3-) + cytidine 5'-monophosphate(2-) + hydron  (cytosol)
   Genes: FPIMDBNL_03117

65. CMP nucleosidase, EC 3.2.2.10
   cytidine 5'-monophosphate(2-) + water -> cytosine + D-ribofuranose 5-phosphate(2-)  (cytosol)

66. Ap4A synthetase, EC 2.7.7
   2 ATP(4-) + hydron -> P(1),P(4)-bis(5'-adenosyl) tetraphosphate(4-) + diphosphate(3-)  (cytosol)
   Genes: FPIMDBNL_04463

67. Ap4A hydrolase, EC 3.6.1.41
   P(1),P(4)-bis(5'-adenosyl) tetraphosphate(4-) + water -> 2 ADP(3-) + 2 hydron  (cytosol)
   Genes: FPIMDBNL_04014

68. Pyruvate Kinase (Anaerobic, UTP forming), EC 2.7.1.40
   hydron + phosphonatoenolpyruvate + UDP(3-) -> pyruvate + UTP(4-)  (cytosol)
   Genes: FPIMDBNL_02882

69. Nucleoside triphosphate pyrophosphorylase (utp), EC 3.6.1.8, 3.6.1.9
   water + UTP(4-) -> hydron + diphosphate(3-) + uridine 5'-monophosphate(2-)  (cytosol)
   Genes: FPIMDBNL_00996 or FPIMDBNL_00484

70. Pyruvate Kinase (Anaerobic, dTTP forming)
   dTDP(3-) + hydron + phosphonatoenolpyruvate -> dTTP(4-) + pyruvate  (cytosol)
   Genes: FPIMDBNL_02882

71. Nucleoside triphosphate pyrophosphorylase (dttp), EC 3.6.1.19, 3.6.1.9
   dTTP(4-) + water -> dTMP(2-) + hydron + diphosphate(3-)  (cytosol)
   Genes: FPIMDBNL_00996 or FPIMDBNL_01601 or FPIMDBNL_00484

72. pyrimidine oxygenase
   hydron + NADH(2-) + dioxygen + uracil -> NAD(1-) + ureidoperacrylic acid  (cytosol)
   Genes: FPIMDBNL_01906 and FPIMDBNL_01911

73. xanthine dehydrogenase, EC 1.17.1.4
   water + NAD(1-) + 7H-xanthine -> hydron + NADH(2-) + 7H-purine-2,6,8-triol  (cytosol)
   Genes: GAP

74. dATP amine hydrolysis (spontaneous)
   dATP(4-) + water + hydron -> dITP(4-) + ammonium  (cytosol)
   Genes: none (spontaneous)

75. Nucleoside triphosphate pyrophosphorylase (ditp), EC 3.6.1.-, 3.6.1.66
   dITP(4-) + water -> 2'-deoxyinosine 5'-phosphate(2-) + hydron + diphosphate(3-)  (cytosol)
   Genes: FPIMDBNL_00854

76. 5'-nucleotidase (dIMP)
   2'-deoxyinosine 5'-phosphate(2-) + water -> 2'-deoxyinosine + hydrogenphosphate  (cytosol)
   Genes: FPIMDBNL_01036 or FPIMDBNL_01562 or FPIMDBNL_00352

77. ATP amine hydrolysis (spontaneous), EC 3.5.4.17, 3.5.4.18
   ATP(4-) + water + hydron -> ITP(4-) + ammonium  (cytosol)
   Genes: none (spontaneous)

78. nucleoside-triphosphatase (ITP), EC 3.6.1, 3.6.1.5
   water + ITP(4-) -> hydron + IDP(3-) + hydrogenphosphate  (cytosol)
   Genes: FPIMDBNL_04348 or FPIMDBNL_04074

79. GTP amine hydrolysis (spontaneous)
   GTP(4-) + water + hydron -> ammonium + XTP(4-)  (cytosol)
   Genes: none (spontaneous)

80. nucleoside-triphosphatase (XTP), EC 3.6.1
   water + XTP(4-) -> hydron + hydrogenphosphate + XDP(3-)  (cytosol)
   Genes: FPIMDBNL_04074

81. carbamate deaminase, EC 3.5.1.110, 4.2.1.104
   carbamate + 2 hydron -> carbon dioxide + ammonium  (cytosol)
   Genes: none (spontaneous)

82. nucleoside-triphosphatase (dITP)
   dITP(4-) + water -> 2'-deoxyinosine 5'-diphosphate(3-) + hydron + hydrogenphosphate  (cytosol)
   Genes: FPIMDBNL_04074

83. peroxyaminoacrylate reductase
   NADH(2-) + (Z)-3-aminoperacrylic acid -> (Z)-3-aminoacrylate + water + NAD(1-)  (cytosol)
   Genes: FPIMDBNL_01909

84. peroxyureidoacrylate hydrolase, EC 3.5.1.110
   water + ureidoperacrylic acid -> carbamate + hydron + (Z)-3-aminoperacrylic acid  (cytosol)
   Genes: FPIMDBNL_01910

85. nucleoside-triphosphatase (CTP), EC 3.6.1.15, 3.6.1.5
   CTP(4-) + water -> CDP(3-) + hydron + hydrogenphosphate  (cytosol)
   Genes: FPIMDBNL_04348

86. nucleoside-diphosphatase (CDP), EC 3.6.1.5, 3.6.1.6
   CDP(3-) + water -> cytidine 5'-monophosphate(2-) + hydron + hydrogenphosphate  (cytosol)
   Genes: FPIMDBNL_00110

87. nucleoside-triphosphatase (GTP), EC 3.6.1.15, 3.6.1.5, 3.6.5.1
   GTP(4-) + water -> GDP(3-) + hydron + hydrogenphosphate  (cytosol)
   Genes: FPIMDBNL_04348 or FPIMDBNL_04129 or FPIMDBNL_01059 or FPIMDBNL_00887 or FPIMDBNL_01679 or FPIMDBNL_00133 or FPIMDBNL_04336

88. diguanylate cyclase
   2 GTP(4-) -> c-di-GMP(2-) + 2 diphosphate(3-)  (cytosol)
   Genes: FPIMDBNL_02302 or FPIMDBNL_02818 or FPIMDBNL_02376 or FPIMDBNL_01925 or FPIMDBNL_02437 or (FPIMDBNL_03118 and FPIMDBNL_03693 and FPIMDBNL_02979)

89. purine-nucleoside phosphorylase (Xanthosine), EC 2.4.2.-, 2.4.2.1
   hydrogenphosphate + xanthosine <-> alpha-D-ribose 1-phosphate(2-) + 7H-xanthine  (cytosol)
   Genes: FPIMDBNL_01390

90. xanthine phosphoribosyltransferase, EC 2.4.2.22, 2.4.2.8
   5-O-phosphonato-alpha-D-ribofuranosyl diphosphate(5-) + 7H-xanthine -> diphosphate(3-) + 5'-xanthylate(2-)  (cytosol)
   Genes: FPIMDBNL_03810

91. 5'-nucleotidase (XMP), EC 3.1.3.5
   water + 5'-xanthylate(2-) -> hydrogenphosphate + xanthosine  (cytosol)
   Genes: FPIMDBNL_01036

92. Xanthosine hydrolase, EC 3.2.2.1
   water + xanthosine -> D-ribofuranose + 7H-xanthine  (cytosol)
   Genes: FPIMDBNL_04037

93. Inosine hydrolase, EC 3.2.2.1, 3.2.2.2, 3.2.2.8
   water + inosine -> hypoxanthine + D-ribofuranose  (cytosol)
   Genes: FPIMDBNL_04037

94. Nucleoside triphosphate pyrophosphorylase (dctp), EC 3.6.1.12, 3.6.1.65, 3.6.1.9
   dCTP(4-) + water -> 2'-deoxycytosine 5'-monophosphate(2-) + hydron + diphosphate(3-)  (cytosol)
   Genes: FPIMDBNL_01601 or FPIMDBNL_00996 or FPIMDBNL_02785

95. 5'-nucleotidase (dCMP), EC 3.1.3.5, 3.1.3.89
   2'-deoxycytosine 5'-monophosphate(2-) + water -> 2'-deoxycytidine + hydrogenphosphate  (cytosol)
   Genes: FPIMDBNL_01036 or FPIMDBNL_01562

96. nucleoside-diphosphatase (UDP), EC 3.1.3.2, 3.6.1.5, 3.6.1.6
   water + UDP(3-) -> hydron + hydrogenphosphate + uridine 5'-monophosphate(2-)  (cytosol)
   Genes: FPIMDBNL_00110

97. Nucleoside triphosphate pyrophosphorylase (datp), EC 3.6.1.19, 3.6.1.9
   dATP(4-) + water -> 2'-deoxyadenosine 5'-monophosphate(2-) + hydron + diphosphate(3-)  (cytosol)
   Genes: FPIMDBNL_02893 or FPIMDBNL_00996

98. 5'-nucleotidase (dAMP), EC 3.1.3.5, 3.1.3.89
   2'-deoxyadenosine 5'-monophosphate(2-) + water -> 2'-deoxyadenosine + hydrogenphosphate  (cytosol)
   Genes: FPIMDBNL_01036 or FPIMDBNL_01562

99. Nucleoside triphosphate pyrophosphorylase (dgtp), EC 3.6.1.-, 3.6.1.19, 3.6.1.9
   dGTP(4-) + water -> 2'-deoxyguanosine 5'-monophosphate(2-) + hydron + diphosphate(3-)  (cytosol)
   Genes: FPIMDBNL_03966 or FPIMDBNL_00996

100. 5'-nucleotidase (dGMP), EC 3.1.3.5, 3.1.3.89
   2'-deoxyguanosine 5'-monophosphate(2-) + water -> 2'-deoxyguanosine + hydrogenphosphate  (cytosol)
   Genes: FPIMDBNL_01036 or FPIMDBNL_01562 or FPIMDBNL_00352

101. Nucleoside triphosphate tripolyhydrolase, EC 3.1.5.1
   dGTP(4-) + water -> 2'-deoxyguanosine + triphosphate(4-)  (cytosol)
   Genes: FPIMDBNL_03908

102. Nucleoside triphosphate pyrophosphorylase (atp), EC 3.6.1.8, 3.6.1.9
   ATP(4-) + water -> adenosine 5'-monophosphate(2-) + hydron + diphosphate(3-)  (cytosol)
   Genes: FPIMDBNL_00996 or FPIMDBNL_01809

103. adenylate cyclase, EC 4.6.1.1
   ATP(4-) -> 3',5'-cyclic AMP(1-) + diphosphate(3-)  (cytosol)
   Genes: FPIMDBNL_04810

104. 3',5'-cyclic-nucleotide phosphodiesterase, EC 3.1.4.17, 3.1.4.53
   3',5'-cyclic AMP(1-) + water -> adenosine 5'-monophosphate(2-) + hydron  (cytosol)
   Genes: FPIMDBNL_02438 or FPIMDBNL_00685

105. Gp4G hydrolase
   P(1),P(4)-bis(5'-guanosyl) tetraphosphate(4-) + water -> 2 GDP(3-) + 2 hydron  (cytosol)
   Genes: FPIMDBNL_04014

106. nucleoside-triphosphatase (GTP) (periplasm), EC 3.6.1.15, 3.6.1.5, 3.6.5.1
   GTP(4-) + water -> GDP(3-) + hydron + hydrogenphosphate  (periplasm)
   Genes: FPIMDBNL_01886

107. 5'-nucleotidase (dGMP), EC 3.1.3.5, 3.1.3.89
   2'-deoxyguanosine 5'-monophosphate(2-) + water -> 2'-deoxyguanosine + hydrogenphosphate  (periplasm)
   Genes: FPIMDBNL_04534 or FPIMDBNL_03596

108. 2',3'-cyclic-nucleotide phosphodiesterase (UMP) (periplasm), EC 3.1.4.16
   2',3'-cyclic UMP(1-) + water -> 3'-UMP(2-) + hydron  (periplasm)
   Genes: FPIMDBNL_04295

109. 3'-nucleotidase (UMP) (periplasm), EC 3.1.3.6
   3'-UMP(2-) + water -> hydrogenphosphate + uridine  (periplasm)
   Genes: FPIMDBNL_04295 or FPIMDBNL_03695

110. 2',3'-cyclic-nucleotide phosphodiesterase (CMP) (periplasm), EC 3.1.4.16
   2',3'-cyclic CMP(1-) + water -> 3'-CMP(2-) + hydron  (periplasm)
   Genes: FPIMDBNL_04295

111. 3'-nucleotidase (CMP) (periplasm), EC 3.1.3.6
   3'-CMP(2-) + water -> cytidine + hydrogenphosphate  (periplasm)
   Genes: FPIMDBNL_04295 or FPIMDBNL_03695 or FPIMDBNL_03695

112. 2',3'-cyclic-nucleotide phosphodiesterase (GMP) (periplasm), EC 3.1.4.16
   2',3'-cyclic GMP(1-) + water -> guanosine 3'-monophosphate(2-) + hydron  (periplasm)
   Genes: FPIMDBNL_04295

113. 3'-nucleotidase (GMP) (periplasm), EC 3.1.3.6
   guanosine 3'-monophosphate(2-) + water -> guanosine + hydrogenphosphate  (periplasm)
   Genes: FPIMDBNL_04295 or FPIMDBNL_03695

114. 5'-nucleotidase (XMP), EC 3.1.3.5
   water + 5'-xanthylate(2-) -> hydrogenphosphate + xanthosine  (periplasm)
   Genes: FPIMDBNL_04534 or FPIMDBNL_03596

115. 5'-nucleotidase (dUMP), EC 3.1.3.5, 3.1.3.89
   dUMP(2-) + water -> 2'-deoxyuridine + hydrogenphosphate  (periplasm)
   Genes: FPIMDBNL_03596 or FPIMDBNL_04534

116. 5'-nucleotidase (UMP), EC 3.1.3.5
   water + uridine 5'-monophosphate(2-) -> hydrogenphosphate + uridine  (periplasm)
   Genes: FPIMDBNL_04534 or FPIMDBNL_03596 or FPIMDBNL_03695

117. 5'-nucleotidase (dCMP), EC 3.1.3.5, 3.1.3.89
   2'-deoxycytosine 5'-monophosphate(2-) + water -> 2'-deoxycytidine + hydrogenphosphate  (periplasm)
   Genes: FPIMDBNL_03596 or FPIMDBNL_04534

118. 5'-nucleotidase (CMP), EC 3.1.3.5, 3.1.3.91
   cytidine 5'-monophosphate(2-) + water -> cytidine + hydrogenphosphate  (periplasm)
   Genes: FPIMDBNL_03596 or FPIMDBNL_04534 or FPIMDBNL_03695

119. 5'-nucleotidase (dTMP), EC 3.1.3.35, 3.1.3.5, 3.1.3.89
   dTMP(2-) + water -> hydrogenphosphate + thymidine  (periplasm)
   Genes: FPIMDBNL_04534 or FPIMDBNL_03596

120. 5'-nucleotidase (dAMP), EC 3.1.3.5, 3.1.3.89
   2'-deoxyadenosine 5'-monophosphate(2-) + water -> 2'-deoxyadenosine + hydrogenphosphate  (periplasm)
   Genes: FPIMDBNL_03596 or FPIMDBNL_04534

121. 5'-nucleotidase (AMP), EC 3.1.3.5
   adenosine 5'-monophosphate(2-) + water -> adenosine + hydrogenphosphate  (periplasm)
   Genes: FPIMDBNL_03596 or FPIMDBNL_04534 or FPIMDBNL_03695

122. 5'-nucleotidase (GMP), EC 3.1.3.5
   guanosine 5'-monophosphate(2-) + water -> guanosine + hydrogenphosphate  (periplasm)
   Genes: FPIMDBNL_03596 or FPIMDBNL_04534 or FPIMDBNL_03695

123. 5'-nucleotidase (dIMP) (periplasm)
   2'-deoxyinosine 5'-phosphate(2-) + water -> 2'-deoxyinosine + hydrogenphosphate  (periplasm)
   Genes: FPIMDBNL_03596 or FPIMDBNL_04534

124. 2',3'-cyclic-nucleotide phosphodiesterase (AMP) (periplasm), EC 3.1.4.16
   2',3'-cyclic AMP(1-) + water -> 3'-AMP(2-) + hydron  (periplasm)
   Genes: FPIMDBNL_04295

125. 3'-nucleotidase (AMP) (periplasm), EC 3.1.3.6
   3'-AMP(2-) + water -> adenosine + hydrogenphosphate  (periplasm)
   Genes: FPIMDBNL_04295 or FPIMDBNL_03695

126. 5'-nucleotidase (IMP), EC 3.1.3.5, 3.1.3.99
   water + IMP(2-) -> inosine + hydrogenphosphate  (periplasm)
   Genes: FPIMDBNL_03596 or FPIMDBNL_04534

127. 3',5'-cyclic-nucleotide phosphodiesterase, EC 3.1.4.17, 3.1.4.35
   3',5'-cyclic GMP(1-) + water -> guanosine 5'-monophosphate(2-) + hydron  (cytosol)
   Genes: FPIMDBNL_02438

128. linear diguanylate phosphodiesterase
   pGpG(3-) + water -> 2 guanosine 5'-monophosphate(2-) + hydron  (cytosol)
   Genes: FPIMDBNL_02237